2-Oxocarboxylic acid metabolism - Mesorhizobium onobrychidis
KEGG pathway moh01210
Organism: Mesorhizobium onobrychidis (Prokaryotes > Bacteria > Alphaproteobacteria > Mesorhizobium)
Genes are placed on KEGG's reference pathway by orthology. The organism may not use every step.
Class: Pathway map

## Valine/isoleucine biosynthesis, pyruvate => valine / 2-oxobutanoate => isoleucine (module M00019, complete in this genome)
1) Pyruvate => (S)-2-Acetolactate. (S)-2-Acetolactate + CO2 <=> 2 Pyruvate (R00226, EC 2.2.1.6). Catalysed by acetolactate synthase I/II/III large subunit: IHQ72_01100, IHQ72_07230, IHQ72_16650, IHQ72_17285, IHQ72_21280, IHQ72_35515; acetolactate synthase I/III small subunit: ilvN (IHQ72_17290).
2) (S)-2-Acetolactate <=> 3-Hydroxy-3-methyl-2-oxobutanoic acid (R05071, EC 1.1.1.86). Catalysed by ketol-acid reductoisomerase: ilvC (IHQ72_17375).
3) 3-Hydroxy-3-methyl-2-oxobutanoic acid => (R)-2,3-Dihydroxy-3-methylbutanoate. (R)-2,3-Dihydroxy-3-methylbutanoate + NADP+ <=> 3-Hydroxy-3-methyl-2-oxobutanoic acid + NADPH + H+ (R04440, EC 1.1.1.86). Catalysed by ketol-acid reductoisomerase: ilvC.
  Alternative to steps 2-3: (S)-2-Acetolactate => (R)-2,3-Dihydroxy-3-methylbutanoate. (R)-2,3-Dihydroxy-3-methylbutanoate + NADP+ <=> (S)-2-Acetolactate + NADPH + H+ (R04439, EC 1.1.1.86). Catalysed by ketol-acid reductoisomerase: ilvC.
4) (R)-2,3-Dihydroxy-3-methylbutanoate => 3-Methyl-2-oxobutanoic acid. (R)-2,3-Dihydroxy-3-methylbutanoate <=> 3-Methyl-2-oxobutanoic acid + H2O (R04441, EC 4.2.1.9). Catalysed by dihydroxy-acid dehydratase: ilvD (IHQ72_00630), ilvD (IHQ72_19195).
5) 3-Methyl-2-oxobutanoic acid <=> L-Valine. L-Valine + 2-Oxoglutarate <=> 3-Methyl-2-oxobutanoic acid + L-Glutamate (R01214, EC 2.6.1.42). Catalysed by branched-chain amino acid aminotransferase: IHQ72_11990, IHQ72_26590.
6) New starting compound: 2-Oxobutanoate => (S)-2-Aceto-2-hydroxybutanoate. Pyruvate + 2-Oxobutanoate <=> (S)-2-Aceto-2-hydroxybutanoate + CO2 (R08648, EC 2.2.1.6). Catalysed by acetolactate synthase I/II/III large subunit: IHQ72_01100, IHQ72_07230, IHQ72_16650, IHQ72_17285, IHQ72_21280, IHQ72_35515; acetolactate synthase I/III small subunit: ilvN.
7) (S)-2-Aceto-2-hydroxybutanoate <=> (R)-3-Hydroxy-3-methyl-2-oxopentanoate (R05069, EC 1.1.1.86). Catalysed by ketol-acid reductoisomerase: ilvC.
8) (R)-3-Hydroxy-3-methyl-2-oxopentanoate => (R)-2,3-Dihydroxy-3-methylpentanoate. (R)-2,3-Dihydroxy-3-methylpentanoate + NADP+ <=> (R)-3-Hydroxy-3-methyl-2-oxopentanoate + NADPH + H+ (R05068, EC 1.1.1.86). Catalysed by ketol-acid reductoisomerase: ilvC.
9) (R)-2,3-Dihydroxy-3-methylpentanoate => (S)-3-Methyl-2-oxopentanoic acid. (R)-2,3-Dihydroxy-3-methylpentanoate <=> (S)-3-Methyl-2-oxopentanoic acid + H2O (R05070, EC 4.2.1.9). Catalysed by dihydroxy-acid dehydratase: ilvD.
10) (S)-3-Methyl-2-oxopentanoic acid <=> L-Isoleucine. L-Isoleucine + 2-Oxoglutarate <=> (S)-3-Methyl-2-oxopentanoic acid + L-Glutamate (R02199, EC 2.6.1.42). Catalysed by branched-chain amino acid aminotransferase: IHQ72_11990, IHQ72_26590.

## Citrate cycle, first carbon oxidation, oxaloacetate => 2-oxoglutarate (module M00010, complete in this genome)
1) Oxaloacetate + Acetyl-CoA => Citrate. Citrate + CoA <=> Acetyl-CoA + H2O + Oxaloacetate (R00351, EC 2.3.3.1). Catalysed by citrate synthase: gltA (IHQ72_20720).
2) Citrate => Isocitrate. Citrate <=> cis-Aconitate + H2O (R01325, EC 4.2.1.3). Catalysed by aconitate hydratase: acnA (IHQ72_04355). Then: Isocitrate <=> cis-Aconitate + H2O (R01900, EC 4.2.1.3). Catalysed by aconitate hydratase: acnA. Alternatively: Citrate <=> Isocitrate (R01324, EC 4.2.1.3). Catalysed by aconitate hydratase: acnA.
3) Isocitrate => 2-Oxoglutarate. Isocitrate + NADP+ <=> Oxalosuccinate + NADPH + H+ (R01899, EC 1.1.1.42). Catalysed by isocitrate dehydrogenase: IHQ72_23530. Then: Oxalosuccinate <=> 2-Oxoglutarate + CO2 (R00268, EC 1.1.1.42). Catalysed by isocitrate dehydrogenase: IHQ72_23530. Alternatively: Isocitrate + NADP+ <=> 2-Oxoglutarate + CO2 + NADPH + H+ (R00267, EC 1.1.1.42). Catalysed by isocitrate dehydrogenase: IHQ72_23530.

## Ornithine biosynthesis, glutamate => ornithine (module M00028, complete in this genome)
1) L-Glutamate => N-Acetyl-L-glutamate. Acetyl-CoA + L-Glutamate <=> CoA + N-Acetyl-L-glutamate (R00259, EC 2.3.1.1). Catalysed by glutamate N-acetyltransferase / amino-acid N-acetyltransferase: argJ (IHQ72_07760).
2) N-Acetyl-L-glutamate => N-Acetyl-L-glutamate 5-phosphate. ATP + N-Acetyl-L-glutamate <=> ADP + N-Acetyl-L-glutamate 5-phosphate (R02649, EC 2.7.2.8). Catalysed by acetylglutamate kinase: argB (IHQ72_02335).
3) N-Acetyl-L-glutamate 5-phosphate => N-Acetyl-L-glutamate 5-semialdehyde. N-Acetyl-L-glutamate 5-semialdehyde + Orthophosphate + NADP+ <=> N-Acetyl-L-glutamate 5-phosphate + NADPH + H+ (R03443, EC 1.2.1.38). Catalysed by N-acetyl-gamma-glutamyl-phosphate reductase: argC (IHQ72_23870).
4) N-Acetyl-L-glutamate 5-semialdehyde => N-Acetylornithine. N-Acetylornithine + 2-Oxoglutarate <=> N-Acetyl-L-glutamate 5-semialdehyde + L-Glutamate (R02283, EC 2.6.1.11). Catalysed by acetylornithine/N-succinyldiaminopimelate aminotransferase: IHQ72_35195.
5) N-Acetylornithine => L-Ornithine. N-Acetylornithine + H2O <=> Acetate + L-Ornithine (R00669, EC 3.5.1.16). Catalysed by acetylornithine deacetylase: argE (IHQ72_21085). Alternatively: N-Acetylornithine + L-Glutamate <=> L-Ornithine + N-Acetyl-L-glutamate (R02282, EC 2.3.1.35). Catalysed by glutamate N-acetyltransferase / amino-acid N-acetyltransferase: argJ.

## Leucine biosynthesis, 2-oxoisovalerate => 2-oxoisocaproate (module M00432, complete in this genome)
1) 3-Methyl-2-oxobutanoic acid + Acetyl-CoA => alpha-Isopropylmalate. alpha-Isopropylmalate + CoA <=> Acetyl-CoA + 3-Methyl-2-oxobutanoic acid + H2O (R01213, EC 2.3.3.13). Catalysed by 2-isopropylmalate synthase: leuA (IHQ72_11540), IHQ72_26000.
2) alpha-Isopropylmalate => (2R,3S)-3-Isopropylmalate. alpha-Isopropylmalate <=> 2-Isopropylmaleate + H2O (R03968, EC 4.2.1.33). Catalysed by 3-isopropylmalate/(R)-2-methylmalate dehydratase large subunit: leuC (IHQ72_04545); 3-isopropylmalate/(R)-2-methylmalate dehydratase small subunit: leuD (IHQ72_04175). Then: (2R,3S)-3-Isopropylmalate <=> 2-Isopropylmaleate + H2O (R04001, EC 4.2.1.33). Catalysed by 3-isopropylmalate/(R)-2-methylmalate dehydratase large subunit: leuC; 3-isopropylmalate/(R)-2-methylmalate dehydratase small subunit: leuD.
3) (2R,3S)-3-Isopropylmalate => 4-Methyl-2-oxopentanoate. (2R,3S)-3-Isopropylmalate + NAD+ <=> (2S)-2-Isopropyl-3-oxosuccinate + NADH + H+ (R04426, EC 1.1.1.85). Catalysed by 3-isopropylmalate dehydrogenase: leuB (IHQ72_04260). Then: 4-Methyl-2-oxopentanoate + CO2 <=> (2S)-2-Isopropyl-3-oxosuccinate (R01652). Non-enzymatic.

## Isoleucine biosynthesis, pyruvate => 2-oxobutanoate (module M00535, partly present)
1) Pyruvate => (R)-2-Methylmalate. Reaction R07399. No gene is listed for this step.
2) (R)-2-Methylmalate => 2-Methylmaleate. (R)-2-Methylmalate <=> 2-Methylmaleate + H2O (R03896, EC 4.2.1.35). Catalysed by 3-isopropylmalate/(R)-2-methylmalate dehydratase large subunit: leuC; 3-isopropylmalate/(R)-2-methylmalate dehydratase small subunit: leuD.
3) 2-Methylmaleate => D-erythro-3-Methylmalate. 2-Methylmaleate + H2O <=> D-erythro-3-Methylmalate (R03898, EC 4.2.1.35). Catalysed by 3-isopropylmalate/(R)-2-methylmalate dehydratase large subunit: leuC; 3-isopropylmalate/(R)-2-methylmalate dehydratase small subunit: leuD.
4) D-erythro-3-Methylmalate => 2-Oxobutanoate. 2-Oxobutanoate + CO2 + NADH + H+ <=> D-erythro-3-Methylmalate + NAD+ (R00994, EC 1.1.1.85). Catalysed by 3-isopropylmalate dehydrogenase: leuB.

## Further reactions
  L-Aspartate => 4-Phospho-L-aspartate. ATP + L-Aspartate <=> ADP + 4-Phospho-L-aspartate (R00480, EC 2.7.2.4). Catalysed by aspartate kinase: IHQ72_07830.
  4-Phospho-L-aspartate => L-Aspartate 4-semialdehyde. L-Aspartate 4-semialdehyde + Orthophosphate + NADP+ <=> 4-Phospho-L-aspartate + NADPH + H+ (R02291, EC 1.2.1.11). Catalysed by aspartate-semialdehyde dehydrogenase: IHQ72_04245.
  Links 2-Oxoglutarate + L-Phenylalanine and L-Glutamate + Phenylpyruvate. L-Phenylalanine + 2-Oxoglutarate <=> Phenylpyruvate + L-Glutamate (R00694, EC 2.6.1.1). Catalysed by aspartate aminotransferase: IHQ72_10380, IHQ72_12400, IHQ72_34590, IHQ72_34650; aspartate aminotransferase: IHQ72_22065.
  Links 2-Oxoglutarate + L-Tyrosine and L-Glutamate + 3-(4-Hydroxyphenyl)pyruvate. L-Tyrosine + 2-Oxoglutarate <=> 3-(4-Hydroxyphenyl)pyruvate + L-Glutamate (R00734, EC 2.6.1.1). Catalysed by aspartate aminotransferase: IHQ72_10380, IHQ72_12400, IHQ72_34590, IHQ72_34650; aspartate aminotransferase: IHQ72_22065.
  2-Oxoglutarate => Succinyl-CoA. 2-Oxoglutarate + CoA + NAD+ <=> Succinyl-CoA + CO2 + NADH + H+ (R08549, EC 1.2.1.105). Catalysed by 2-oxoglutarate dehydrogenase E1 component: IHQ72_04475; dihydrolipoyl dehydrogenase: lpdA (IHQ72_04000), IHQ72_04495, lpdA (IHQ72_22140); 2-oxoglutarate dehydrogenase E2 component (dihydrolipoamide succinyltransferase): odhB (IHQ72_04480).
  2-Oxoadipate => Glutaryl-CoA. 2-Oxoadipate + CoA + NAD+ <=> Glutaryl-CoA + CO2 + NADH + H+ (R01933, EC 1.2.1.-). Catalysed by dihydrolipoyl dehydrogenase: lpdA, IHQ72_04495; 2-oxoglutarate dehydrogenase E2 component (dihydrolipoamide succinyltransferase): odhB.
  Pyruvate => Acetyl-CoA. Pyruvate + CoA + NAD+ <=> Acetyl-CoA + CO2 + NADH + H+ (R00209, EC 1.2.1.104). Catalysed by pyruvate dehydrogenase E1 component subunit alpha: pdhA (IHQ72_22160); pyruvate dehydrogenase E1 component subunit beta: IHQ72_22155; dihydrolipoyl dehydrogenase: lpdA, IHQ72_04495; pyruvate dehydrogenase E2 component (dihydrolipoyllysine-residue acetyltransferase): IHQ72_22150, IHQ72_33855.
  3-Methyl-2-oxobutanoic acid => 2-Methylpropanoyl-CoA. 3-Methyl-2-oxobutanoic acid + CoA + NAD+ <=> 2-Methylpropanoyl-CoA + CO2 + NADH + H+ (R01210, EC 1.2.1.25). Catalysed by 2-oxoisovalerate dehydrogenase E1 component subunit alpha: IHQ72_03985; 2-oxoisovalerate dehydrogenase E1 component subunit beta: IHQ72_03990; dihydrolipoyl dehydrogenase: lpdA, IHQ72_04495; 2-oxoisovalerate dehydrogenase E2 component (dihydrolipoyl transacylase): IHQ72_03995.
  2-Oxobutanoate <=> (S)-2-Aminobutanoate. (S)-2-Aminobutanoate + 2-Oxoglutarate <=> 2-Oxobutanoate + L-Glutamate (R10991, EC 2.6.1.42). Catalysed by branched-chain amino acid aminotransferase: IHQ72_11990, IHQ72_26590.
  (S)-3-Methyl-2-oxopentanoic acid => (S)-2-Methylbutanoyl-CoA. (S)-3-Methyl-2-oxopentanoic acid + CoA + NAD+ <=> (S)-2-Methylbutanoyl-CoA + CO2 + NADH + H+ (R03171, EC 1.2.1.25). Catalysed by 2-oxoisovalerate dehydrogenase E1 component subunit alpha: IHQ72_03985; 2-oxoisovalerate dehydrogenase E1 component subunit beta: IHQ72_03990; dihydrolipoyl dehydrogenase: lpdA, IHQ72_04495; 2-oxoisovalerate dehydrogenase E2 component (dihydrolipoyl transacylase): IHQ72_03995.
  Oxaloacetate <=> L-Aspartate. L-Aspartate + 2-Oxoglutarate <=> Oxaloacetate + L-Glutamate (R00355, EC 2.6.1.1). Catalysed by aspartate aminotransferase: IHQ72_10380, IHQ72_12400, IHQ72_34590, IHQ72_34650; aspartate aminotransferase: IHQ72_22065.
  alpha-Isopropylmalate => (2R,3S)-3-Isopropylmalate. (2R,3S)-3-Isopropylmalate <=> alpha-Isopropylmalate (R10170, EC 4.2.1.33). Catalysed by 3-isopropylmalate/(R)-2-methylmalate dehydratase large subunit: leuC; 3-isopropylmalate/(R)-2-methylmalate dehydratase small subunit: leuD.
  (2R,3S)-3-Isopropylmalate => 4-Methyl-2-oxopentanoate. (2R,3S)-3-Isopropylmalate + NAD+ <=> 4-Methyl-2-oxopentanoate + CO2 + NADH + H+ (R10052, EC 1.1.1.85). Catalysed by 3-isopropylmalate dehydrogenase: leuB.
  4-Methyl-2-oxopentanoate <=> L-Leucine. L-Leucine + 2-Oxoglutarate <=> 4-Methyl-2-oxopentanoate + L-Glutamate (R01090, EC 2.6.1.42). Catalysed by branched-chain amino acid aminotransferase: IHQ72_11990, IHQ72_26590.
  4-Methyl-2-oxopentanoate => 3-Methylbutanoyl-CoA. 4-Methyl-2-oxopentanoate + CoA + NAD+ <=> 3-Methylbutanoyl-CoA + CO2 + NADH + H+ (R01651, EC 1.2.1.25). Catalysed by 2-oxoisovalerate dehydrogenase E1 component subunit alpha: IHQ72_03985; 2-oxoisovalerate dehydrogenase E1 component subunit beta: IHQ72_03990; dihydrolipoyl dehydrogenase: lpdA, IHQ72_04495; 2-oxoisovalerate dehydrogenase E2 component (dihydrolipoyl transacylase): IHQ72_03995.
  2-(2'-Methylthio)ethylmalic acid <=> 3-(2'-Methylthio)ethylmalic acid (R08620, EC 4.2.1.170). Catalysed by 3-isopropylmalate/(R)-2-methylmalate dehydratase large subunit: leuC.
  Links 2-Oxo-5-methylthiopentanoic acid and Homomethionine. 2-Oxo-5-methylthiopentanoic acid + L-Amino acid <=> Homomethionine + 2-Oxo acid (R08622, EC 2.6.1.-). Catalysed by branched-chain amino acid aminotransferase: IHQ72_11990, IHQ72_26590.
  2-(3'-Methylthio)propylmalic acid <=> 3-(3'-Methylthio)propylmalic acid (R08624, EC 4.2.1.170). Catalysed by 3-isopropylmalate/(R)-2-methylmalate dehydratase large subunit: leuC.
  Links 2-Oxo-6-methylthiohexanoic acid and Dihomomethionine. 2-Oxo-6-methylthiohexanoic acid + L-Amino acid <=> Dihomomethionine + 2-Oxo acid (R08626, EC 2.6.1.-). Catalysed by branched-chain amino acid aminotransferase: IHQ72_11990, IHQ72_26590.
  2-(4'-Methylthio)butylmalic acid <=> 3-(4'-Methylthio)butylmalic acid (R08628, EC 4.2.1.170). Catalysed by 3-isopropylmalate/(R)-2-methylmalate dehydratase large subunit: leuC.
  2-(5'-Methylthio)pentylmalic acid <=> 3-(5'-Methylthio)pentylmalic acid (R08634, EC 4.2.1.170). Catalysed by 3-isopropylmalate/(R)-2-methylmalate dehydratase large subunit: leuC.
  2-(6'-Methylthio)hexylmalic acid <=> 3-(6'-Methylthio)hexylmalic acid (R08641, EC 4.2.1.170). Catalysed by 3-isopropylmalate/(R)-2-methylmalate dehydratase large subunit: leuC.
  2-(7'-Methylthio)heptylmalic acid <=> 3-(7'-Methylthio)heptylmalic acid (R08645, EC 4.2.1.170). Catalysed by 3-isopropylmalate/(R)-2-methylmalate dehydratase large subunit: leuC.

## Modules complete in this genome
  Valine/isoleucine biosynthesis, pyruvate => valine / 2-oxobutanoate => isoleucine (M00019)
  Ornithine biosynthesis, glutamate => ornithine (M00028)
  Citrate cycle, first carbon oxidation, oxaloacetate => 2-oxoglutarate (M00010)
  Citrate cycle, second carbon oxidation, 2-oxoglutarate => oxaloacetate (M00011)
  Leucine biosynthesis, 2-oxoisovalerate => 2-oxoisocaproate (M00432)
  Pyruvate oxidation, pyruvate => acetyl-CoA (M00307)
